One subsystem of AGORA2 Blautia nov ERR1022426, a genome-scale metabolic model of Blautia nov ERR1022426, version 2.01: 6 reactions and 8 genes.

reaction | equation | compartment | EC | gene rule | PMID
arabinotriose arabinosidase | Arabinotriose + 2 H2O => 3 L-arabinose | extracellular space | 3.2.1.55 | ERR1022426.contigs.RAST.CDS.399 | -
a-galactosidase (stachyose) | H2O + Stachyose <=> D-Galactose + Raffinose | cytosol | 3.2.1.22 | ERR1022426.contigs.RAST.CDS.3613 or ERR1022426.contigs.RAST.CDS.3616 or ERR1022426.contigs.RAST.CDS.3451 or ERR1022426.contigs.RAST.CDS.2771 | -
Raffinose galactohydrolase | H2O + Raffinose => D-Galactose + Sucrose | cytosol | 3.2.1.22 | ERR1022426.contigs.RAST.CDS.2771 or ERR1022426.contigs.RAST.CDS.3451 or ERR1022426.contigs.RAST.CDS.3616 or ERR1022426.contigs.RAST.CDS.3613 | -
sucrose hydrolyzing enzyme | H2O + Sucrose => D-Fructose + D-glucose | cytosol | 3.2.1.26 | ERR1022426.contigs.RAST.CDS.2466 or ERR1022426.contigs.RAST.CDS.1243 | -
raffinose hydrolyzing enzyme | H2O + Raffinose => D-Fructose + Melibiose | cytosol | 3.2.1.26 | ERR1022426.contigs.RAST.CDS.995 | -
a-galactosidase (melibiose) | H2O + Melibiose => D-Galactose + D-glucose | cytosol | 3.2.1.22 | ERR1022426.contigs.RAST.CDS.3613 or ERR1022426.contigs.RAST.CDS.3616 or ERR1022426.contigs.RAST.CDS.3451 or ERR1022426.contigs.RAST.CDS.2771 | -

Subsystem: Plant polysaccharide degradation